AGORA2 Salmonella enterica subsp enterica serovar Enteritidis str 62 1976: Propanoate metabolism
Organism: Salmonella enterica subsp enterica serovar Enteritidis str 62 1976
11 reactions and 17 genes.

1. S Propane 1 2 diol dehydratase, EC 4.2.1.28
   (S)-propane-1,2-diol -> H2O + Propanal  (cytosol)
   Genes: SEEE1976_RS29710 or SEEE1976_RS29720 or SEEE1976_RS29715

2. Acetoacetyl Coenzyme A:Acetate Coa-Transferase, EC 6.2.1.16
   Acetoacetate + ATP + CoA -> Acetoacetyl-CoA + AMP + Diphosphate  (cytosol)
   Genes: unknown gene and SEEE1976_RS33555

3. 2-Oxobutanoate formate lyase, EC 2.3.1.54
   2-Oxobutanoate + CoA -> Formate + Propanoyl-CoA  (cytosol)
   Genes: (SEEE1976_RS42390 or SEEE1976_RS27745 or SEEE1976_RS43275 or SEEE1976_RS32365) or SEEE1976_RS32365

4. 2-Methylcitrate Synthase, EC 2.3.3.5
   H2O + Oxaloacetate + Propanoyl-CoA -> 2-methylcitrate(3-) + CoA + H+  (cytosol)
   Genes: SEEE1976_RS45620

5. 2-methylcitrate dehydratase, EC 4.2.1.79
   2-methylcitrate(3-) -> (Z)-but-2-ene-1,2,3-tricarboxylate + H2O  (cytosol)
   Genes: SEEE1976_RS45615

6. 2-methylisocitrate dehydratase, EC 4.2.1.99
   (Z)-but-2-ene-1,2,3-tricarboxylate + H2O -> (2S,3R)-3-hydroxybutane-1,2,3-tricarboxylate  (cytosol)

7. methylisocitrate lyase, EC 4.1.3.30
   (2S,3R)-3-hydroxybutane-1,2,3-tricarboxylate <-> Pyruvate + Succinate  (cytosol)
   Genes: SEEE1976_RS45625

8. Phosphate acetyltransferase, EC 2.3.1.8
   phosphate + Propanoyl-CoA -> CoA + Propanoyl phosphate  (cytosol)
   Genes: SEEE1976_RS27195

9. Propionate kinase, EC 2.7.2.1
   ADP + Propanoyl phosphate <-> ATP + Propionate  (cytosol)
   Genes: (SEEE1976_RS27190 or SEEE1976_RS32370) or SEEE1976_RS32370 or SEEE1976_RS29795

10. Acetate Coenzyme A Ligase (ADP-Forming), EC 6.2.1.13
   ATP + CoA + Propionate -> ADP + phosphate + Propanoyl-CoA  (cytosol)
   Genes: SEEE1976_RS41370 and SEEE1976_RS45610

11. Acetyl Coenzyme A Synthase (Propionate), EC 6.2.1.17
   ATP + CoA + Propionate -> AMP + Propanoyl-CoA + Diphosphate  (cytosol)
   Genes: SEEE1976_RS45610

Genes: SEEE1976_RS29710, SEEE1976_RS29720, SEEE1976_RS29715, SEEE1976_RS33555, SEEE1976_RS41370, SEEE1976_RS45610, SEEE1976_RS45615, SEEE1976_RS45625, SEEE1976_RS45620, SEEE1976_RS42390, SEEE1976_RS27745, SEEE1976_RS43275, SEEE1976_RS32365, SEEE1976_RS27190, SEEE1976_RS32370, SEEE1976_RS29795, SEEE1976_RS27195